Lipopolysaccharide biosynthesis in Ochrobactrum anthropi ATCC 49188
Subsystem of AGORA2 Ochrobactrum anthropi ATCC 49188, a genome-scale metabolic model of Ochrobactrum anthropi ATCC 49188, version 2.01. It holds 30 reactions and 12 genes.
Reactions are grouped by the subsystem they have in other AGORA2 strains.

1. 3-deoxy-D-manno-octulosonic-acid 8-phosphate synthease, reversible (KDOPSr), EC 2.5.1.55
   D-Arabinose 5-phosphate + H2O + Phosphoenolpyruvate ⇌ 3-Deoxy-D-manno-octulosonate 8-phosphate + phosphate  (cytoplasm)
   Genes: g.1468.peg.1021
   MetaNetX MNXR3176

2. 3-Deoxy-D-manno-octulosonate synthase (KDOS), EC 4.1.2.23
   D-Arabinose + Pyruvate → 3-Deoxy-D-manno-2-octulosonate  (cytoplasm)
   MetaNetX MNXR7083

3. 3-deoxy-manno-octulosonate cytidylyltransferase (KDOCT2), EC 2.7.7.38
   CTP + 3-Deoxy-D-manno-2-octulosonate → CMP-3-deoxy-D-manno-octulosonate + Diphosphate  (cytoplasm)
   Genes: g.1468.peg.244 or g.1468.peg.2242 or g.1468.peg.1952
   MetaNetX MNXR69298

4. 3-deoxy-D-manno-octulosonic acid transferase (CDOSKT), EC 2.4.99.13
   CMP-3-deoxy-D-manno-octulosonate + KDO-lipid IV(A) ⇌ CMP + H+ + KDO(2)-lipid IV(A)  (cytoplasm)
   Genes: g.1468.peg.2251
   MetaNetX MNXR3620

5. Endotoxin Synthesis (lauroyl transferase) (EDTXS1), EC 2.3.1.-
   Dodecanoyl-ACP (n-C12:0ACP) + KDO(2)-lipid IV(A) → acyl carrier protein + KDO(2)-lipid IV(A) with laurate  (cytoplasm)
   Genes: g.1468.peg.1515
   MetaNetX MNXR37169

6. Endotoxin Synthesis (myristoyl transferase) (EDTXS2), EC 2.3.1.-
   KDO(2)-lipid IV(A) with laurate + Myristoyl-ACP (n-C14:0ACP) → acyl carrier protein + KDO(2)-lipid (A)  (cytoplasm)
   MetaNetX MNXR26675

7. heptosyltransferase I (LPS core synthesis) (HEPT1), EC 2.4.1.-
   ADP-L-glycero-D-manno-heptose + KDO(2)-lipid (A) → ADP + H+ + heptosyl-kdo2-lipidA  (cytoplasm)
   MetaNetX MNXR2941

8. heptosyltransferase II (LPS core synthesis) (HEPT2), EC 2.4.1.-
   ADP-L-glycero-D-manno-heptose + heptosyl-kdo2-lipidA → ADP + H+ + heptosyl-heptosyl-kdo2-lipidA  (cytoplasm)
   MetaNetX MNXR2942

9. LPS heptose kinase I (LPS core synthesis) (HEPK1), EC 2.7.1.166
   ATP + heptosyl-heptosyl-kdo2-lipidA → ADP + H+ + phospho-heptosyl-heptosyl-kdo2-lipidA  (cytoplasm)
   MetaNetX MNXR69227

10. heptosyltransferase III (LPS core synthesis) (HEPT3), EC 2.4.1.-
   ADP-L-glycero-D-manno-heptose + phospho-heptosyl-heptosyl-kdo2-lipidA → ADP + H+ + heptosyl-phospho-heptosyl-heptosyl-kdo2-lipidA  (cytoplasm)
   MetaNetX MNXR83108

11. LPS heptose kinase II (LPS core synthesis) (HEPK2), EC 2.7.1.167
   ATP + heptosyl-phospho-heptosyl-heptosyl-kdo2-lipidA → ADP + H+ + phospho-heptosyl-phospho-heptosyl-heptosyl-kdo2-lipidA  (cytoplasm)
   MetaNetX MNXR69228

12. 3-deoxy-D-manno-octulosonic acid transferase III (LPS core biosynthesis) (MOAT3C), EC 2.4.99.12
   CMP-3-deoxy-D-manno-octulosonate + phospho-heptosyl-phospho-heptosyl-heptosyl-kdo2-lipidA → CMP + H+ + kdo-phospho-heptosyl-phospho-heptosyl-heptosyl-kdo2-lipidA  (cytoplasm)
   MetaNetX MNXR69478

13. rhamnosyltransferase I (LPS core biosynthesis) (RHAT1), EC 2.4.1.-
   dTDP-L-rhamnose + kdo-phospho-heptosyl-phospho-heptosyl-heptosyl-kdo2-lipidA → dTDP + H+ + inner core oligosaccharide lipid A (E coli)  (cytoplasm)
   MetaNetX MNXR94267

14. glucosyltransferase I (LPS core synthesis) (GLCTR1), EC 2.4.1.-
   inner core oligosaccharide lipid A (E coli) + UDPglucose → glucosyl-inner core oligosaccharide lipid A + H+ + UDP  (cytoplasm)
   MetaNetX MNXR94192

15. galactosyltransferase I (LPS core synthesis) (GALT1), EC 2.4.1.-
   glucosyl-inner core oligosaccharide lipid A + UDPglucose → galactosyl-glucosyl-inner core oligosaccharide lipid A + H+ + UDP  (cytoplasm)
   MetaNetX MNXR69104

16. glucosyltransferase II (LPS core synthesis) (GLCTR2), EC 2.4.1.-
   galactosyl-glucosyl-inner core oligosaccharide lipid A + UDPglucose → glucosyl-galactosyl-glucosyl-inner core oligosaccharide lipid A + H+ + UDP  (cytoplasm)
   MetaNetX MNXR69158

17. glucosyltransferase III (LPS core synthesis) (GLCTR3), EC 2.4.1.-
   glucosyl-galactosyl-glucosyl-inner core oligosaccharide lipid A + UDPglucose → glucosyl-glucosyl-galactosyl-glucosyl-inner core oligosaccharide lipid A + H+ + UDP  (cytoplasm)
   MetaNetX MNXR69159

18. heptosyltransferase IV (LPS core synthesis) (HEPT4), EC 2.4.1.56
   ADP-L-glycero-D-manno-heptose + glucosyl-glucosyl-galactosyl-glucosyl-inner core oligosaccharide lipid A → ADP + core oligosaccharide lipid A + H+  (cytoplasm)
   MetaNetX MNXR83109

19. 3-deoxy-D-manno-octulosonic acid transferase (MOAT), EC 2.4.99.12
   CMP-3-deoxy-D-manno-octulosonate + 2,3,23-Tetrakis(beta-hydroxymyristoyl)-D-glucosaminyl-1,6-beta-D-glucosamine 1,4-bisphosphate → CMP + H+ + KDO-lipid IV(A)  (cytoplasm)
   Genes: g.1468.peg.2251
   MetaNetX MNXR3619

20. sedoheptulose 7-phosphate isomerase (reversible) (S7PIr), EC 5.3.1.-
   Sedoheptulose 7-phosphate ⇌ D-Glycero-D-manno-heptose 7-phosphate  (cytoplasm)
   MetaNetX MNXR19002

21. D-glycero-D-manno-heptose 7-phosphate kinase (GMHEPK), EC 2.7.1.167, 2.7.7.70
   ATP + D-Glycero-D-manno-heptose 7-phosphate → ADP + D-Glycero-D-manno-heptose 1,7-bisphosphate + H+  (cytoplasm)
   MetaNetX MNXR58824

22. D-glycero-D-manno-heptose 1,7-bisphosphate phosphatase (GMHEPPA), EC 3.1.3.82, 3.1.3.83
   D-Glycero-D-manno-heptose 1,7-bisphosphate + H2O → D-Glycero-D-manno-heptose 1-phosphate + phosphate  (cytoplasm)
   MetaNetX MNXR2786

23. D-glycero-D-manno-hepose 1-phosphate adenyltransferase (GMHEPAT), EC 2.7.1.167, 2.7.7.70
   ATP + D-Glycero-D-manno-heptose 1-phosphate + H+ → ADP-D-glycero-D-manno-heptose + Diphosphate  (cytoplasm)
   MetaNetX MNXR74523

24. ADP-D-glycero-D-manno-heptose epimerase (AGMHE), EC 5.1.3.20
   ADP-D-glycero-D-manno-heptose → ADP-L-glycero-D-manno-heptose  (cytoplasm)
   MetaNetX MNXR74422

25. dTDP-4-dehydrorhamnose reductase, reversible (TDPDRRr), EC 1.1.1.133
   dTDP-4-dehydro-6-deoxy-L-mannose(2-) + H+ + NADPH ⇌ dTDP-L-rhamnose + NADP+  (cytoplasm)
   Genes: g.1468.peg.2742 or g.1468.peg.2742
   MetaNetX MNXR69950

26. UDP-3-O-acetylglucosamine deacetylase (UHGADA), EC 3.5.1.108
   H2O + UDP-3-O-(3-hydroxytetradecanoyl)-N-acetylglucosamine → Acetate + UDP-3-O-(3-hydroxytetradecanoyl)-D-glucosamine  (cytoplasm)
   Genes: g.1468.peg.389
   MetaNetX MNXR56025

27. UDP-3-O-(3-hydroxymyristoyl)glucosamine acyltransferase (U23GAAT), EC 2.3.1.191
   (R)-3-Hydroxytetradecanoyl-[acyl-carrier protein] + UDP-3-O-(3-hydroxytetradecanoyl)-D-glucosamine → acyl carrier protein + H+ + UDP-2,3-bis(3-hydroxytetradecanoyl)glucosamine  (cytoplasm)
   Genes: g.1468.peg.1080
   MetaNetX MNXR38093

28. Lipid A disaccaride synthase (LPADSS), EC 2.4.1.182
   2,3-Bis(3-hydroxytetradecanoyl)-beta-D-glucosaminyl 1-phosphate + UDP-2,3-bis(3-hydroxytetradecanoyl)glucosamine → H+ + Lipid A Disaccharide + UDP  (cytoplasm)
   Genes: g.1468.peg.989 or g.1468.peg.1459
   MetaNetX MNXR55674

29. Tetraacyldisaccharide 4kinase (TDSK), EC 2.7.1.130
   ATP + Lipid A Disaccharide → ADP + H+ + 2,3,23-Tetrakis(beta-hydroxymyristoyl)-D-glucosaminyl-1,6-beta-D-glucosamine 1,4-bisphosphate  (cytoplasm)
   Genes: g.1468.peg.2115
   MetaNetX MNXR5010

30. UDP-sugar hydrolase (USHD), EC 3.6.1.45
   H2O + UDP-2,3-bis(3-hydroxytetradecanoyl)glucosamine → 2 H+ + 2,3-Bis(3-hydroxytetradecanoyl)-beta-D-glucosaminyl 1-phosphate + UMP  (cytoplasm)
   MetaNetX MNXR5314

Genes: g.1468.peg.2251, g.1468.peg.1515, g.1468.peg.244, g.1468.peg.2242, g.1468.peg.1952, g.1468.peg.1021, g.1468.peg.989, g.1468.peg.1459, g.1468.peg.2742, g.1468.peg.2115, g.1468.peg.1080, g.1468.peg.389